De Novo Triacylglycerol Biosynthesis TG(22:0/18:1(9Z)/20:4(5Z,8Z,11Z,14Z)) (SMP0019710, PW020585)

Organism: Homo sapiens
Category: Metabolic

Summary:
A triglyceride (TG, triacylglycerol, TAG, or triacylglyceride) is an ester derived from glycerol and three fatty acids. Triglycerides are the main constituents of body fat in humans and other animals, as well as vegetable fat. They are also present in the blood to enable the bidirectional transference of adipose fat and blood glucose from the liver, and are a major component of human skin oils. (Wikipedia) De novo biosynthesis of triglycerides is also known as the phosphatidic acid pathway, and it is mainly associated with the liver and adipose tissue. All membrane-localized enzymes are coloured dark green in the image. First, dihydroxyacetone phosphate (or glycerone phosphate) from glycolysis is used by the cytosolic enzyme glycerol-3-phosphate dehydrogenase [NAD(+)] to synthesize sn-glycerol 3-phosphate. Second, the mitochondrial outer membrane enzyme glycerol-3-phosphate acyltransferase esterifies an acyl-group to the sn-1 position of sn-glycerol 3-phosphate to form 1-acyl-sn-glycerol 3-phosphate (lysophosphatidic acid or LPA). The next three steps are localized to the endoplasmic reticulum membrane. The enzyme 1-acyl-sn-glycerol-3-phosphate acyltransferase converts LPA into phosphatidic acid (1,2-diacyl-sn-glycerol 3-phosphate) by esterifying an acyl-group to the sn-2 position of the glycerol backbone. Next, magnesium-dependent phosphatidate phosphatase catalyzes the conversion of phosphatidic acid into diacylglycerol. Last, the enzyme diacylglycerol O-acyltransferase synthesizes triacylglycerol from diacylglycerol and a fatty acyl-CoA.

Reactions and transport:
1. NADH + Dihydroxyacetone phosphate + Hydrogen Ion => NAD + Glycerol 3-phosphate; catalyst: Glycerol-3-phosphate dehydrogenase [NAD(+)], cytoplasmic (GPD1)
2. Docosanoyl-CoA + Glycerol 3-phosphate => Coenzyme A + LPA(22:0/0:0); catalyst: Glycerol-3-phosphate acyltransferase 1, mitochondrial (GPAM)
3. Oleoyl-CoA + LPA(22:0/0:0) => Coenzyme A + PA(22:0/18:1(9Z)); catalyst: 1-acyl-sn-glycerol-3-phosphate acyltransferase alpha (AGPAT1)
4. Water + PA(22:0/18:1(9Z)) => Phosphate + DG(22:0/18:1(9Z)/0:0); catalyst: Phosphatidate phosphatase LPIN1 (LPIN1)
5. Arachidonyl-CoA + DG(22:0/18:1(9Z)/0:0) => Coenzyme A + TG(22:0/18:1(9Z)/20:4(5Z,8Z,11Z,14Z)); catalyst: Diacylglycerol O-acyltransferase 1 (DGAT1)

Linked pathways:
Glycolysis via Dihydroxyacetone phosphate

Proteins:
Glycerol-3-phosphate acyltransferase 1, mitochondrial (GPAM, Q9HCL2); Glycerol-3-phosphate dehydrogenase [NAD(+)], cytoplasmic (GPD1, P21695); 1-acyl-sn-glycerol-3-phosphate acyltransferase alpha (AGPAT1, Q99943); Diacylglycerol O-acyltransferase 1 (DGAT1, O75907); Phosphatidate phosphatase LPIN1 (LPIN1, Q14693)

Metabolites:
Arachidonyl-CoA; Coenzyme A; DG(22:0/18:1(9Z)/0:0); Dihydroxyacetone phosphate; Docosanoyl-CoA; Glycerol 3-phosphate; Hydrogen Ion; LPA(22:0/0:0); NAD; NADH; Oleoyl-CoA; PA(22:0/18:1(9Z)); Phosphate; TG(22:0/18:1(9Z)/20:4(5Z,8Z,11Z,14Z)); Water

References:
PMID 18238778, PMID 21873652, PMID 16214399, PMID 8944226, PMID 24549054, PMID 7772607, PMID 14702039, PMID 17974005